Polycyclic aromatic hydrocarbon degradation in Bacillus cereus (strain AH187)
Subsystem of Path2Models BMID000000141172, a genome-scale metabolic model of Bacillus cereus (strain AH187). It holds 5 reactions and 3 genes.
The model assigns no subsystems; reactions are grouped by the KEGG pathway of their KEGG reaction, so a group may be only a fragment of its pathway. Arrows are two-way because the pipeline did not curate directions.

1. R05657 (MNXR59905_i), EC 2.1.1.-
   1-phenanthrol + CH3-R ⇌ L-argininium(1+) + 1-methoxyphenanthrene  (intracellular)
   Genes: BCAH187_A2066

2. R09180 (MNXR61052_i), EC 2.1.1.-
   CH3-R + 1-Hydroxy-6-methoxypyrene ⇌ 1,6-Dimethoxypyrene + L-argininium(1+)  (intracellular)
   Genes: BCAH187_A2066

3. R09177 (MNXR18659_i), EC 2.1.1.-
   H(+) + S-adenosyl-L-homocysteine + 1-Methoxypyrene ⇌ S-adenosyl-L-methionine + 1-Hydroxypyrene  (intracellular)
   Genes: BCAH187_A2066

4. Protocatechuate:oxygen 3,4-oxidoreductase (decyclizing) (MNXR4119_i), EC 1.13.11.3
   2 H(+) + 3-carboxy-cis,cis-muconate(3-) ⇌ 3,4-dihydroxybenzoate + dioxygen  (intracellular)

5. R07687 (MNXR60478_i), EC 1.14.-.-
   2 H(+) + dioxygen + acene + 2 e(-) ⇌ Anthracene-9,10-dihydrodiol  (intracellular)
   Genes: BCAH187_A1008 or BCAH187_A2696